Biosynthesis of nucleotide sugars - Weissella paramesenteroides
KEGG pathway wpa01250
Organism: Weissella paramesenteroides (Prokaryotes > Bacteria > Bacilli > Weissella)
Genes are placed on KEGG's reference pathway by orthology. The organism may not use every step.
Class: Pathway map

UDP-MurNAc biosynthesis, Fru-6P => UDP-MurNAc (module M00995, complete in this genome):
1. D-Fructose 6-phosphate => D-Glucosamine 6-phosphate. L-Glutamine + D-Fructose 6-phosphate <=> L-Glutamate + D-Glucosamine 6-phosphate (R00768, EC 2.6.1.16). Catalysed by glutamine---fructose-6-phosphate transaminase (isomerizing): glmS (CO680_04435).
2. D-Glucosamine 6-phosphate => alpha-D-Glucosamine 1-phosphate. alpha-D-Glucosamine 1-phosphate <=> D-Glucosamine 6-phosphate (R02060, EC 5.4.2.10). Catalysed by phosphoglucosamine mutase: CO680_05820.
3. alpha-D-Glucosamine 1-phosphate => N-Acetyl-alpha-D-glucosamine 1-phosphate. Acetyl-CoA + alpha-D-Glucosamine 1-phosphate <=> CoA + N-Acetyl-alpha-D-glucosamine 1-phosphate (R05332, EC 2.3.1.157). Catalysed by bifunctional UDP-N-acetylglucosamine pyrophosphorylase / glucosamine-1-phosphate N-acetyltransferase: glmU (CO680_06940).
4. N-Acetyl-alpha-D-glucosamine 1-phosphate => UDP-N-acetyl-alpha-D-glucosamine. UTP + N-Acetyl-alpha-D-glucosamine 1-phosphate <=> Diphosphate + UDP-N-acetyl-alpha-D-glucosamine (R00416, EC 2.7.7.23). Catalysed by bifunctional UDP-N-acetylglucosamine pyrophosphorylase / glucosamine-1-phosphate N-acetyltransferase: glmU.
5. UDP-N-acetyl-alpha-D-glucosamine => UDP-N-acetyl-3-(1-carboxyvinyl)-D-glucosamine. Phosphoenolpyruvate + UDP-N-acetyl-alpha-D-glucosamine <=> UDP-N-acetyl-3-(1-carboxyvinyl)-D-glucosamine + Orthophosphate (R00660, EC 2.5.1.7). Catalysed by UDP-N-acetylglucosamine 1-carboxyvinyltransferase: CO680_06770.
6. UDP-N-acetyl-3-(1-carboxyvinyl)-D-glucosamine => UDP-N-acetylmuramate. UDP-N-acetylmuramate + NAD+ <=> UDP-N-acetyl-3-(1-carboxyvinyl)-D-glucosamine + NADH + H+ (R03191, EC 1.3.1.98). Catalysed by UDP-N-acetylmuramate dehydrogenase: CO680_05840. Alternatively: UDP-N-acetylmuramate + NADP+ <=> UDP-N-acetyl-3-(1-carboxyvinyl)-D-glucosamine + NADPH + H+ (R03192, EC 1.3.1.98). Catalysed by UDP-N-acetylmuramate dehydrogenase: CO680_05840.

UDP-Glc biosynthesis, Glc => UDP-Glc (module M00549, complete in this genome):
1. alpha-D-Glucose => alpha-D-Glucose 6-phosphate. ATP + alpha-D-Glucose <=> ADP + alpha-D-Glucose 6-phosphate (R01786, EC 2.7.1.2). Catalysed by glucokinase: CO680_00965.
2. alpha-D-Glucose 6-phosphate => D-Glucose 1-phosphate. D-Glucose 1-phosphate <=> alpha-D-Glucose 6-phosphate (R00959, EC 5.4.2.2). Catalysed by phosphoglucomutase: CO680_05265.
3. D-Glucose 1-phosphate => UDP-glucose. UTP + D-Glucose 1-phosphate <=> Diphosphate + UDP-glucose (R00289, EC 2.7.7.9). Catalysed by UTP--glucose-1-phosphate uridylyltransferase: galU (CO680_05980).

UDP-Gal biosynthesis, Gal => UDP-Gal (module M00554, complete in this genome):
1. alpha-D-Galactose => alpha-D-Galactose 1-phosphate. ATP + alpha-D-Galactose <=> ADP + alpha-D-Galactose 1-phosphate (R01092, EC 2.7.1.6). Catalysed by galactokinase: CO680_04195.
2. alpha-D-Galactose 1-phosphate => UDP-alpha-D-galactose. UDP-glucose + alpha-D-Galactose 1-phosphate <=> D-Glucose 1-phosphate + UDP-alpha-D-galactose (R00955, EC 2.7.7.12). Catalysed by UDPglucose--hexose-1-phosphate uridylyltransferase: CO680_04190.

UDP-Galf biosynthesis, UDP-Glc => UDP-Galf (module M01004, complete in this genome):
1. UDP-glucose <=> UDP-alpha-D-galactose (R00291, EC 5.1.3.2). Catalysed by UDP-glucose 4-epimerase: galE (CO680_00130), CO680_07325.
2. UDP-alpha-D-galactose <=> UDP-alpha-D-galactofuranose (R00505, EC 5.4.99.9). Catalysed by UDP-galactopyranose mutase: glf (CO680_04625).

CMP-KDO biosynthesis, ribulose-5P => CMP-KDO (module M00063, partly present):
1. D-Ribulose 5-phosphate => D-Arabinose 5-phosphate. D-Arabinose 5-phosphate <=> D-Ribulose 5-phosphate (R01530, EC 5.3.1.13). Catalysed by arabinose-5-phosphate isomerase: CO680_00375.
2. D-Arabinose 5-phosphate => 3-Deoxy-D-manno-octulosonate 8-phosphate. 3-Deoxy-D-manno-octulosonate 8-phosphate + Orthophosphate <=> Phosphoenolpyruvate + D-Arabinose 5-phosphate + H2O (R03254, EC 2.5.1.55). Catalysed by 2-dehydro-3-deoxyphosphooctonate aldolase (KDO 8-P synthase): CO680_00370.
3. 3-Deoxy-D-manno-octulosonate 8-phosphate => 3-Deoxy-D-manno-octulosonate. Reaction R03350. No gene is listed for this step.
4. 3-Deoxy-D-manno-octulosonate => CMP-3-deoxy-D-manno-octulosonate. Reaction R03351. No gene is listed for this step.

Further reactions:
  dTDP-glucose => dTDP-4-oxo-6-deoxy-D-glucose. dTDP-glucose <=> dTDP-4-oxo-6-deoxy-D-glucose + H2O (R06513, EC 4.2.1.46). Catalysed by dTDP-glucose 4,6-dehydratase: rfbB (CO680_07350).
  alpha-D-Glucose 6-phosphate <=> D-Fructose 6-phosphate (R13199, EC 5.3.1.9). Catalysed by glucose-6-phosphate isomerase: CO680_06085.
  UDP-L-arabinose <=> UDP-L-arabinofuranose (R09009, EC 5.4.99.9). Catalysed by UDP-galactopyranose mutase: glf.
  D-Fructose => D-Fructose 6-phosphate. ATP + D-Fructose <=> ADP + D-Fructose 6-phosphate (R00760, EC 2.7.1.4). Catalysed by fructokinase: CO680_06175, CO680_07045.

Modules complete in this genome:
  UDP-Glc biosynthesis, Glc => UDP-Glc (M00549)
  UDP-Gal biosynthesis, Gal => UDP-Gal (M00554)
  UDP-GlcNAc biosynthesis, prokaryotes, Fru-6P => UDP-GlcNAc (M00909)
  UDP-MurNAc biosynthesis, Fru-6P => UDP-MurNAc (M00995)
  UDP-Galf biosynthesis, UDP-Glc => UDP-Galf (M01004)
